# Carbon metabolism - Salmonella enterica subsp. enterica serovar Schwarzengrund
KEGG pathway sew01200
Organism: Salmonella enterica subsp. enterica serovar Schwarzengrund (Prokaryotes > Bacteria > Enterobacteria > Salmonella)
Genes are placed on KEGG's reference pathway by orthology. The organism may not use every step.
Class: Pathway map

## Glycolysis (Embden-Meyerhof pathway), glucose => pyruvate (module M00001, complete in this genome)
(1) alpha-D-Glucose => alpha-D-Glucose 6-phosphate. ATP + alpha-D-Glucose <=> ADP + alpha-D-Glucose 6-phosphate (R01786, EC 2.7.1.2). Catalysed by glucokinase: glk (SeSA_A2636).
(2) alpha-D-Glucose 6-phosphate <=> D-Fructose 6-phosphate (R13199, EC 5.3.1.9). Catalysed by glucose-6-phosphate isomerase: pgi (SeSA_A4412).
(3) D-Fructose 6-phosphate => D-Fructose 1,6-bisphosphate. ATP + D-Fructose 6-phosphate <=> ADP + D-Fructose 1,6-bisphosphate (R00756, EC 2.7.1.11). Catalysed by 6-phosphofructokinase 1: pfkA (SeSA_A4279); 6-phosphofructokinase 2: pfkB (SeSA_A1423).
(4) D-Fructose 1,6-bisphosphate <=> Glycerone phosphate + D-Glyceraldehyde 3-phosphate (R01068, EC 4.1.2.13). Catalysed by fructose-bisphosphate aldolase, class II: fbaA (SeSA_A3241).
(5) Glycerone phosphate <=> D-Glyceraldehyde 3-phosphate. D-Glyceraldehyde 3-phosphate <=> Glycerone phosphate (R01015, EC 5.3.1.1). Catalysed by triosephosphate isomerase (TIM): tpiA (SeSA_A4297).
(6) D-Glyceraldehyde 3-phosphate <=> 3-Phospho-D-glyceroyl phosphate. D-Glyceraldehyde 3-phosphate + Orthophosphate + NAD+ <=> 3-Phospho-D-glyceroyl phosphate + NADH + H+ (R01061, EC 1.2.1.12). Catalysed by glyceraldehyde 3-phosphate dehydrogenase (phosphorylating): gapA (SeSA_A1384), gap (SeSA_A2179).
(7) 3-Phospho-D-glyceroyl phosphate <=> 3-Phospho-D-glycerate. ATP + 3-Phospho-D-glycerate <=> ADP + 3-Phospho-D-glyceroyl phosphate (R01512, EC 2.7.2.3). Catalysed by phosphoglycerate kinase: pgk (SeSA_A3242).
(8) 3-Phospho-D-glycerate <=> 2-Phospho-D-glycerate. 2-Phospho-D-glycerate <=> 3-Phospho-D-glycerate (R01518, EC 5.4.2.11, 5.4.2.12). Catalysed by 2,3-bisphosphoglycerate-dependent phosphoglycerate mutase: gpmA (SeSA_A0922); 2,3-bisphosphoglycerate-independent phosphoglycerate mutase: gpmI (SeSA_A3903); 2,3-bisphosphoglycerate-dependent phosphoglycerate mutase: SeSA_A4836.
(9) 2-Phospho-D-glycerate <=> Phosphoenolpyruvate. 2-Phospho-D-glycerate <=> Phosphoenolpyruvate + H2O (R00658, EC 4.2.1.11). Catalysed by enolase 1/2/3: eno (SeSA_A3110).
(10) Phosphoenolpyruvate => Pyruvate. ATP + Pyruvate <=> ADP + Phosphoenolpyruvate (R00200, EC 2.7.1.40). Catalysed by pyruvate kinase: pykF (SeSA_A1475), pykA (SeSA_A2042).

## Citrate cycle (TCA cycle, Krebs cycle) (module M00009, complete in this genome)
(1) Acetyl-CoA + Oxaloacetate <=> Citrate. Citrate + CoA <=> Acetyl-CoA + H2O + Oxaloacetate (R00351, EC 2.3.3.1, 2.3.3.5). Catalysed by citrate synthase: gltA (SeSA_A0887); 2-methylcitrate synthase: prpC (SeSA_A0421).
(2) Citrate => Isocitrate. Citrate <=> cis-Aconitate + H2O (R01325, EC 4.2.1.3). Catalysed by aconitate hydratase: acnA (SeSA_A1841); aconitate hydratase 2 / 2-methylisocitrate dehydratase: acnB (SeSA_A0178). Then: Isocitrate <=> cis-Aconitate + H2O (R01900, EC 4.2.1.3). Catalysed by aconitate hydratase: acnA; aconitate hydratase 2 / 2-methylisocitrate dehydratase: acnB. Alternatively: Citrate <=> Isocitrate (R01324, EC 4.2.1.3). Catalysed by aconitate hydratase: acnA; aconitate hydratase 2 / 2-methylisocitrate dehydratase: acnB.
(3) Isocitrate => 2-Oxoglutarate. Isocitrate + NADP+ <=> Oxalosuccinate + NADPH + H+ (R01899, EC 1.1.1.42). Catalysed by isocitrate dehydrogenase: icd (SeSA_A1317). Then: Oxalosuccinate <=> 2-Oxoglutarate + CO2 (R00268, EC 1.1.1.42). Catalysed by isocitrate dehydrogenase: icd. Alternatively: Isocitrate + NADP+ <=> 2-Oxoglutarate + CO2 + NADPH + H+ (R00267, EC 1.1.1.42). Catalysed by isocitrate dehydrogenase: icd.
(4) 2-Oxoglutarate + Enzyme N6-(lipoyl)lysine => [Dihydrolipoyllysine-residue succinyltransferase] S-succinyldihydrolipoyllysine. 2-Oxoglutarate + Thiamin diphosphate <=> 3-Carboxy-1-hydroxypropyl-ThPP + CO2 (R00621, EC 1.2.4.2). Catalysed by 2-oxoglutarate dehydrogenase E1 component: sucA (SeSA_A0892). Then: 3-Carboxy-1-hydroxypropyl-ThPP + Enzyme N6-(lipoyl)lysine <=> [Dihydrolipoyllysine-residue succinyltransferase] S-succinyldihydrolipoyllysine + Thiamin diphosphate (R03316, EC 1.2.4.2). Catalysed by 2-oxoglutarate dehydrogenase E1 component: sucA. Alternatively: 2-Oxoglutarate + Enzyme N6-(lipoyl)lysine <=> [Dihydrolipoyllysine-residue succinyltransferase] S-succinyldihydrolipoyllysine + CO2 (R01700, EC 1.2.4.2). Catalysed by 2-oxoglutarate dehydrogenase E1 component: sucA.
(5) [Dihydrolipoyllysine-residue succinyltransferase] S-succinyldihydrolipoyllysine => Succinyl-CoA + Enzyme N6-(dihydrolipoyl)lysine. Succinyl-CoA + Enzyme N6-(dihydrolipoyl)lysine <=> CoA + [Dihydrolipoyllysine-residue succinyltransferase] S-succinyldihydrolipoyllysine (R02570, EC 2.3.1.61). Catalysed by 2-oxoglutarate dehydrogenase E2 component (dihydrolipoamide succinyltransferase): sucB (SeSA_A0893).
(6) Enzyme N6-(dihydrolipoyl)lysine => Enzyme N6-(lipoyl)lysine. Enzyme N6-(dihydrolipoyl)lysine + NAD+ <=> Enzyme N6-(lipoyl)lysine + NADH + H+ (R07618, EC 1.8.1.4). Catalysed by dihydrolipoyl dehydrogenase: lpdA (SeSA_A0173).
(7) Succinyl-CoA <=> Succinate. ATP + Succinate + CoA <=> ADP + Orthophosphate + Succinyl-CoA (R00405, EC 6.2.1.5). Catalysed by succinyl-CoA synthetase alpha subunit: SeSA_A0895; succinyl-CoA synthetase beta subunit: sucC (SeSA_A0894).
(8) Succinate <=> Fumarate. Quinone + Succinate <=> Hydroquinone + Fumarate (R02164, EC 1.3.5.1). Catalysed by succinate dehydrogenase flavoprotein subunit: sdhA (SeSA_A0890); succinate dehydrogenase iron-sulfur subunit: sdhB (SeSA_A0891); succinate dehydrogenase cytochrome b subunit: sdhC (SeSA_A0888); succinate dehydrogenase membrane anchor subunit: sdhD (SeSA_A0889); succinate dehydrogenase flavoprotein subunit: frdA (SeSA_A4613); succinate dehydrogenase iron-sulfur subunit: frdB (SeSA_A4612); succinate dehydrogenase subunit C: frdC (SeSA_A4611); succinate dehydrogenase subunit D: SeSA_A4610.
(9) Fumarate <=> (S)-Malate. (S)-Malate <=> Fumarate + H2O (R01082, EC 4.2.1.2). Catalysed by fumarate hydratase, class I: SeSA_A1567, SeSA_A4555; fumarate hydratase, class II: fumC (SeSA_A1568).
(10) (S)-Malate <=> Oxaloacetate. (S)-Malate + NAD+ <=> Oxaloacetate + NADH + H+ (R00342, EC 1.1.1.37). Catalysed by malate dehydrogenase: mdh (SeSA_A3551).

## Pentose phosphate pathway, oxidative phase, glucose-6P => ribulose-5P (module M00006, complete in this genome)
(1) beta-D-Glucose 6-phosphate => D-Glucono-1,5-lactone 6-phosphate. beta-D-Glucose 6-phosphate + NADP+ <=> D-Glucono-1,5-lactone 6-phosphate + NADPH + H+ (R02736, EC 1.1.1.363, 1.1.1.49). Catalysed by glucose-6-phosphate 1-dehydrogenase: zwf (SeSA_A2040). Alternatively: beta-D-Glucose 6-phosphate + NAD+ <=> D-Glucono-1,5-lactone 6-phosphate + NADH + H+ (R10907, EC 1.1.1.363). Catalysed by glucose-6-phosphate 1-dehydrogenase: zwf.
(2) D-Glucono-1,5-lactone 6-phosphate => 6-Phospho-D-gluconate. D-Glucono-1,5-lactone 6-phosphate + H2O <=> 6-Phospho-D-gluconate (R02035, EC 3.1.1.31). Catalysed by 6-phosphogluconolactonase: SeSA_A0935.
(3) 6-Phospho-D-gluconate => D-Ribulose 5-phosphate. 6-Phospho-D-gluconate + NADP+ <=> D-Ribulose 5-phosphate + CO2 + NADPH + H+ (R01528, EC 1.1.1.44). Catalysed by 6-phosphogluconate dehydrogenase: gnd (SeSA_A2309). Alternatively: 6-Phospho-D-gluconate + NAD+ <=> D-Ribulose 5-phosphate + CO2 + NADH + H+ (R10221, EC 1.1.1.343). Catalysed by 6-phosphogluconate dehydrogenase: gnd.

## Methylcitrate cycle (module M00982, complete in this genome)
(1) Oxaloacetate + Propanoyl-CoA <=> 2-Methylcitrate. 2-Methylcitrate + CoA <=> Propanoyl-CoA + Oxaloacetate + H2O (R00931, EC 2.3.3.5). Catalysed by 2-methylcitrate synthase: prpC.
(2) 2-Methylcitrate => 2-Methyl-trans-aconitate. Reaction R11263. No gene is listed for this step.
(3) 2-Methyl-trans-aconitate => (Z)-But-2-ene-1,2,3-tricarboxylate. Reaction R11264. No gene is listed for this step.
- Alternative to steps 2-3: 2-Methylcitrate => (Z)-But-2-ene-1,2,3-tricarboxylate. 2-Methylcitrate <=> (Z)-But-2-ene-1,2,3-tricarboxylate + H2O (R04424, EC 4.2.1.79). Catalysed by 2-methylcitrate dehydratase: prpD (SeSA_A0422).
(4) (Z)-But-2-ene-1,2,3-tricarboxylate <=> (2S,3R)-3-Hydroxybutane-1,2,3-tricarboxylate. (2S,3R)-3-Hydroxybutane-1,2,3-tricarboxylate <=> (Z)-But-2-ene-1,2,3-tricarboxylate + H2O (R04425, EC 4.2.1.99). Catalysed by aconitate hydratase 2 / 2-methylisocitrate dehydratase: acnB; aconitate hydratase A / 2-methylisocitrate dehydratase: acnA.
(5) (2S,3R)-3-Hydroxybutane-1,2,3-tricarboxylate <=> Succinate. (2S,3R)-3-Hydroxybutane-1,2,3-tricarboxylate <=> Pyruvate + Succinate (R00409, EC 4.1.3.30). Catalysed by isocitrate/methylisocitrate lyase: aceA (SeSA_A4395); methylisocitrate lyase: prpB (SeSA_A0420).
(6) Succinate <=> Fumarate. Reaction R02164 (sdhA, sdhB, sdhC, sdhD, frdA, frdB, frdC, SeSA_A4610), as in step 8 of module M00009.
(7) Fumarate <=> (S)-Malate. Reaction R01082 (SeSA_A1567, SeSA_A4555, fumC), as in step 9 of module M00009.
(8) (S)-Malate <=> Oxaloacetate. Reaction R00342 (mdh), as in step 10 of module M00009.

## Glyoxylate cycle (module M00012, complete in this genome)
(1) Acetyl-CoA + Oxaloacetate <=> Citrate. Reaction R00351 (gltA, prpC), as in step 1 of module M00009.
(2) Citrate => cis-Aconitate. Reaction R01325 (acnA, acnB), as in step 2 of module M00009.
(3) cis-Aconitate => Isocitrate. Reaction R01900 (acnA, acnB), as in step 2 of module M00009.
(4) Isocitrate => Glyoxylate. Isocitrate <=> Succinate + Glyoxylate (R00479, EC 4.1.3.1). Catalysed by isocitrate/methylisocitrate lyase: aceA.
(5) Acetyl-CoA + Glyoxylate <=> (S)-Malate. (S)-Malate + CoA <=> Acetyl-CoA + H2O + Glyoxylate (R00472, EC 2.3.3.9). Catalysed by malate synthase: aceB (SeSA_A4394).
(6) (S)-Malate <=> Oxaloacetate. Reaction R00342 (mdh), as in step 10 of module M00009.

## Entner-Doudoroff pathway, glucose-6P => glyceraldehyde-3P + pyruvate (module M00008, complete in this genome)
(1) beta-D-Glucose 6-phosphate => D-Glucono-1,5-lactone 6-phosphate. Reaction R02736 (zwf), as in step 1 of module M00006.
(2) D-Glucono-1,5-lactone 6-phosphate => 6-Phospho-D-gluconate. Reaction R02035 (SeSA_A0935), as in step 2 of module M00006.
(3) 6-Phospho-D-gluconate => 2-Dehydro-3-deoxy-6-phospho-D-gluconate. 6-Phospho-D-gluconate <=> 2-Dehydro-3-deoxy-6-phospho-D-gluconate + H2O (R02036, EC 4.2.1.12). Catalysed by phosphogluconate dehydratase: edd (SeSA_A2039).
(4) 2-Dehydro-3-deoxy-6-phospho-D-gluconate <=> D-Glyceraldehyde 3-phosphate + Pyruvate (R05605, EC 4.1.2.14). Catalysed by 2-dehydro-3-deoxyphosphogluconate aldolase / (4S)-4-hydroxy-2-oxoglutarate aldolase: eda (SeSA_A2038).

## Serine biosynthesis, glycerate-3P => serine (module M00020, complete in this genome)
(1) 3-Phospho-D-glycerate => 3-Phosphonooxypyruvate. 3-Phospho-D-glycerate + NAD+ <=> 3-Phosphonooxypyruvate + NADH + H+ (R01513, EC 1.1.1.95). Catalysed by D-3-phosphoglycerate dehydrogenase / 2-oxoglutarate reductase: serA (SeSA_A3235).
(2) 3-Phosphonooxypyruvate => O-Phospho-L-serine. O-Phospho-L-serine + 2-Oxoglutarate <=> 3-Phosphonooxypyruvate + L-Glutamate (R04173, EC 2.6.1.52). Catalysed by phosphoserine aminotransferase: serC (SeSA_A1090).
(3) O-Phospho-L-serine => L-Serine. O-Phospho-L-serine + H2O <=> L-Serine + Orthophosphate (R00582, EC 3.1.3.3). Catalysed by phosphoserine phosphatase: SeSA_A4829.

## Pyruvate oxidation, pyruvate => acetyl-CoA (module M00307, complete in this genome)
(1) Pyruvate + Thiamin diphosphate => 2-(alpha-Hydroxyethyl)thiamine diphosphate. Pyruvate + Thiamin diphosphate <=> 2-(alpha-Hydroxyethyl)thiamine diphosphate + CO2 (R00014, EC 1.2.4.1). Catalysed by pyruvate dehydrogenase E1 component: aceE (SeSA_A0171).
(2) 2-(alpha-Hydroxyethyl)thiamine diphosphate + Enzyme N6-(lipoyl)lysine <=> [Dihydrolipoyllysine-residue acetyltransferase] S-acetyldihydrolipoyllysine + Thiamin diphosphate (R03270, EC 1.2.4.1). Catalysed by pyruvate dehydrogenase E1 component: aceE.
(3) [Dihydrolipoyllysine-residue acetyltransferase] S-acetyldihydrolipoyllysine => Acetyl-CoA + Enzyme N6-(dihydrolipoyl)lysine. Acetyl-CoA + Enzyme N6-(dihydrolipoyl)lysine <=> CoA + [Dihydrolipoyllysine-residue acetyltransferase] S-acetyldihydrolipoyllysine (R02569, EC 2.3.1.12). Catalysed by pyruvate dehydrogenase E2 component (dihydrolipoyllysine-residue acetyltransferase): aceF (SeSA_A0172).
- Alternative to steps 1-3: Pyruvate => Acetyl-CoA. Pyruvate + CoA + NAD+ <=> Acetyl-CoA + CO2 + NADH + H+ (R00209, EC 1.2.1.104). Catalysed by pyruvate dehydrogenase E1 component: aceE; dihydrolipoyl dehydrogenase: lpdA; pyruvate dehydrogenase E2 component (dihydrolipoyllysine-residue acetyltransferase): aceF. Alternatively: 2 Reduced ferredoxin + Acetyl-CoA + CO2 + 2 H+ <=> 2 Oxidized ferredoxin + Pyruvate + CoA (R01196, EC 1.2.7.1). Catalysed by pyruvate-ferredoxin/flavodoxin oxidoreductase: nifJ (SeSA_A1770). Alternatively: Pyruvate + CoA + Oxidized flavodoxin <=> Acetyl-CoA + CO2 + Reduced flavodoxin (R10866, EC 1.2.8.1). Catalysed by pyruvate-ferredoxin/flavodoxin oxidoreductase: nifJ.
(4) Enzyme N6-(dihydrolipoyl)lysine => Enzyme N6-(lipoyl)lysine. Reaction R07618 (lpdA), as in step 6 of module M00009.

## Cysteine biosynthesis, serine => cysteine (module M00021, complete in this genome)
(1) L-Serine => O-Acetyl-L-serine. L-Serine + Acetyl-CoA <=> O-Acetyl-L-serine + CoA (R00586, EC 2.3.1.30). Catalysed by serine O-acetyltransferase: cysE (SeSA_A3898).
(2) O-Acetyl-L-serine + Hydrogen sulfide => L-Cysteine. O-Acetyl-L-serine + Hydrogen sulfide <=> L-Cysteine + Acetate (R00897, EC 2.5.1.47). Catalysed by cysteine synthase: SeSA_A0517, cysK (SeSA_A2665).

## Phosphate acetyltransferase-acetate kinase pathway, acetyl-CoA => acetate (module M00579, complete in this genome)
(1) Acetyl-CoA <=> Acetyl phosphate. Acetyl-CoA + Orthophosphate <=> CoA + Acetyl phosphate (R00230, EC 2.3.1.8). Catalysed by phosphate acetyltransferase: pta (SeSA_A2567).
(2) Acetyl phosphate <=> Acetate. ATP + Acetate <=> ADP + Acetyl phosphate (R00315, EC 2.7.2.1). Catalysed by acetate kinase: ackA (SeSA_A2566).

## Reductive pentose phosphate cycle (Calvin cycle) (module M00165, partly present)
(1) CO2 + D-Ribulose 1,5-bisphosphate => 3-Phospho-D-glycerate. Reaction R00024. No gene is listed for this step.
(2) 3-Phospho-D-glycerate <=> 3-Phospho-D-glyceroyl phosphate. Reaction R01512 (pgk), as in step 7 of module M00001.
(3) 3-Phospho-D-glyceroyl phosphate <=> D-Glyceraldehyde 3-phosphate. Reaction R01061 (gapA, gap), as in step 6 of module M00001.
(4) D-Glyceraldehyde 3-phosphate <=> Glycerone phosphate. Reaction R01015 (tpiA), as in step 5 of module M00001.
(5) D-Glyceraldehyde 3-phosphate + Glycerone phosphate <=> D-Fructose 1,6-bisphosphate. Reaction R01068 (fbaA), as in step 4 of module M00001.
(6) D-Fructose 1,6-bisphosphate => D-Fructose 6-phosphate. D-Fructose 1,6-bisphosphate + H2O <=> D-Fructose 6-phosphate + Orthophosphate (R00762, EC 3.1.3.11). Catalysed by fructose-1,6-bisphosphatase II: glpX (SeSA_A3251), glpX1 (SeSA_A4301); fructose-1,6-bisphosphatase I: fbp (SeSA_A4684).
(7) D-Fructose 6-phosphate + D-Glyceraldehyde 3-phosphate <=> D-Erythrose 4-phosphate + D-Xylulose 5-phosphate (R01067, EC 2.2.1.1). Catalysed by transketolase: SeSA_A2569, SeSA_A2570, tkt (SeSA_A2707), tktA (SeSA_A3256).
(8) D-Erythrose 4-phosphate + Glycerone phosphate => Sedoheptulose 1,7-bisphosphate. Sedoheptulose 1,7-bisphosphate <=> Glycerone phosphate + D-Erythrose 4-phosphate (R01829, EC 4.1.2.13). Catalysed by fructose-bisphosphate aldolase, class II: fbaA.
(9) From the product of step 7: D-Erythrose 4-phosphate + D-Fructose 6-phosphate <=> Sedoheptulose 7-phosphate + D-Glyceraldehyde 3-phosphate. Sedoheptulose 7-phosphate + D-Glyceraldehyde 3-phosphate <=> D-Erythrose 4-phosphate + D-Fructose 6-phosphate (R08575, EC 2.2.1.2). Catalysed by transaldolase: tal2 (SeSA_A0007), tal (SeSA_A2706).
(10) From the product of step 8: Sedoheptulose 1,7-bisphosphate => Sedoheptulose 7-phosphate. Reaction R01845. No gene is listed for this step.
(11) Sedoheptulose 7-phosphate + D-Glyceraldehyde 3-phosphate <=> D-Ribose 5-phosphate + D-Xylulose 5-phosphate (R01641, EC 2.2.1.1). Catalysed by transketolase: SeSA_A2569, SeSA_A2570, tkt, tktA.
(12) D-Ribose 5-phosphate <=> D-Ribulose 5-phosphate. Reaction R01056. No gene is listed for this step.
(13) From the product of step 11: D-Xylulose 5-phosphate <=> D-Ribulose 5-phosphate. D-Ribulose 5-phosphate <=> D-Xylulose 5-phosphate (R01529, EC 5.1.3.1). Catalysed by ribulose-phosphate 3-epimerase: rpe (SeSA_A3680), SeSA_A4296.
(14) D-Ribulose 5-phosphate => D-Ribulose 1,5-bisphosphate. ATP + D-Ribulose 5-phosphate <=> ADP + D-Ribulose 1,5-bisphosphate (R01523, EC 2.7.1.19). Catalysed by phosphoribulokinase: SeSA_A3660.

## Reductive citrate cycle (Arnon-Buchanan cycle) (module M00173, partly present)
(1) Acetyl-CoA <=> Pyruvate. Reaction R01196 (nifJ), as in the alternative to steps 1-3 of module M00307. Alternatively: Reaction R10866 (nifJ), as in the alternative to steps 1-3 of module M00307.
(2) Pyruvate => Phosphoenolpyruvate. ATP + Pyruvate + H2O <=> AMP + Phosphoenolpyruvate + Orthophosphate (R00199, EC 2.7.9.2). Catalysed by pyruvate, water dikinase: ppsA (SeSA_A1445).
(3) Phosphoenolpyruvate => Oxaloacetate. Orthophosphate + Oxaloacetate <=> H2O + Phosphoenolpyruvate + CO2 (R00345, EC 4.1.1.31). Catalysed by phosphoenolpyruvate carboxylase: ppc (SeSA_A4329).
(4) Oxaloacetate <=> (S)-Malate. Reaction R00342 (mdh), as in step 10 of module M00009.
(5) (S)-Malate <=> Fumarate. Reaction R01082 (SeSA_A1567, SeSA_A4555, fumC), as in step 9 of module M00009.
(6) Fumarate <=> Succinate. Reaction R02164 (sdhA, sdhB, sdhC, sdhD, frdA, frdB, frdC, SeSA_A4610), as in step 8 of module M00009.
(7) Succinate <=> Succinyl-CoA. Reaction R00405 (SeSA_A0895, sucC), as in step 7 of module M00009.
(8) Succinyl-CoA <=> 2-Oxoglutarate. Reaction R01197. No gene is listed for this step.
(9) 2-Oxoglutarate <=> Isocitrate. Reaction R00267 (icd), as in step 3 of module M00009.
(10) Isocitrate => cis-Aconitate. Reaction R01900 (acnA, acnB), as in step 2 of module M00009.
(11) cis-Aconitate => Citrate. Reaction R01325 (acnA, acnB), as in step 2 of module M00009.
(12) Citrate => (3S)-Citryl-CoA. Reaction R01322. No gene is listed for this step.
(13) (3S)-Citryl-CoA => Oxaloacetate + Acetyl-CoA. Reaction R00354. No gene is listed for this step.

## Glycine cleavage system (module M00621, partly present)
(1) Glycine + Lipoylprotein => [Protein]-S8-aminomethyldihydrolipoyllysine + CO2. Reaction R03425. No gene is listed for this step.
(2) [Protein]-S8-aminomethyldihydrolipoyllysine + Tetrahydrofolate <=> Dihydrolipoylprotein + 5,10-Methylenetetrahydrofolate + Ammonia (R04125, EC 2.1.2.10). Catalysed by glycine cleavage system T protein (aminomethyltransferase): gcvT (SeSA_A3225).
(3) Dihydrolipoylprotein => Lipoylprotein. Dihydrolipoylprotein + NAD+ <=> Lipoylprotein + NADH + H+ (R03815, EC 1.8.1.4). Catalysed by dihydrolipoyl dehydrogenase: lpdA.
(4) From the substrate of step 2: Glycine + Tetrahydrofolate => Ammonia + 5,10-Methylenetetrahydrofolate. Glycine + Tetrahydrofolate + NAD+ <=> 5,10-Methylenetetrahydrofolate + Ammonia + CO2 + NADH + H+ (R01221, EC 1.4.1.27). Catalysed by dihydrolipoyl dehydrogenase: lpdA; glycine cleavage system T protein (aminomethyltransferase): gcvT; glycine cleavage system H protein: gcvH (SeSA_A3224).

## Further reactions
- Acetyl-CoA => Malonyl-CoA. ATP + Acetyl-CoA + HCO3- <=> ADP + Orthophosphate + Malonyl-CoA (R00742, EC 6.4.1.2). Catalysed by acetyl-CoA carboxylase, biotin carboxylase subunit: accC (SeSA_A3572); acetyl-CoA carboxylase carboxyl transferase subunit alpha: accA (SeSA_A0258); acetyl-CoA carboxylase carboxyl transferase subunit beta: accD (SeSA_A2596); acetyl-CoA carboxylase biotin carboxyl carrier protein: accB (SeSA_A3571).
- 3-Hydroxypropionyl-CoA => Propenoyl-CoA. 3-Hydroxypropionyl-CoA <=> Propenoyl-CoA + H2O (R03045, EC 4.2.1.17). Catalysed by 3-hydroxyacyl-CoA dehydrogenase / enoyl-CoA hydratase / 3-hydroxybutyryl-CoA epimerase: fadJ (SeSA_A2617); 3-hydroxyacyl-CoA dehydrogenase / enoyl-CoA hydratase / 3-hydroxybutyryl-CoA epimerase / enoyl-CoA isomerase: fadB (SeSA_A4190).
- 3-Methylfumaryl-CoA => (3S)-Citramalyl-CoA. 3-Methylfumaryl-CoA + H2O <=> (3S)-Citramalyl-CoA (R09282, EC 4.2.1.153). Catalysed by 3-methylfumaryl-CoA hydratase: SeSA_A1008.
- Crotonoyl-CoA <=> (S)-3-Hydroxybutanoyl-CoA. (S)-3-Hydroxybutanoyl-CoA <=> Crotonoyl-CoA + H2O (R03026, EC 4.2.1.17). Catalysed by 3-hydroxyacyl-CoA dehydrogenase / enoyl-CoA hydratase / 3-hydroxybutyryl-CoA epimerase: fadJ; 3-hydroxyacyl-CoA dehydrogenase / enoyl-CoA hydratase / 3-hydroxybutyryl-CoA epimerase / enoyl-CoA isomerase: fadB.
- (S)-3-Hydroxybutanoyl-CoA <=> Acetoacetyl-CoA. (S)-3-Hydroxybutanoyl-CoA + NAD+ <=> Acetoacetyl-CoA + NADH + H+ (R01975, EC 1.1.1.35). Catalysed by 3-hydroxyacyl-CoA dehydrogenase / enoyl-CoA hydratase / 3-hydroxybutyryl-CoA epimerase: fadJ; 3-hydroxyacyl-CoA dehydrogenase / enoyl-CoA hydratase / 3-hydroxybutyryl-CoA epimerase / enoyl-CoA isomerase: fadB.
- Acetoacetyl-CoA <=> Acetyl-CoA. 2 Acetyl-CoA <=> CoA + Acetoacetyl-CoA (R00238, EC 2.3.1.9). Catalysed by acetyl-CoA C-acetyltransferase: SeSA_A3188.
- Hydrogen peroxide => Oxygen. 2 Hydrogen peroxide <=> Oxygen + 2 H2O (R00009, EC 1.11.1.6). Catalysed by catalase: SeSA_A1415.
- Glycine => L-Serine. 5,10-Methylenetetrahydrofolate + Glycine + H2O <=> Tetrahydrofolate + L-Serine (R00945, EC 2.1.2.1). Catalysed by glycine hydroxymethyltransferase: glyA (SeSA_A2796).
- (S)-Malate <=> Pyruvate. (S)-Malate + NAD+ <=> Pyruvate + CO2 + NADH + H+ (R00214, EC 1.1.1.38). Catalysed by malate dehydrogenase (oxaloacetate-decarboxylating): SeSA_A1682.
- Acetate => Acetyl-CoA. ATP + Acetate + CoA <=> AMP + Diphosphate + Acetyl-CoA (R00235, EC 6.2.1.1). Catalysed by acetyl-CoA synthetase: acsA (SeSA_A4528).
- 10-Formyltetrahydrofolate => 5,10-Methenyltetrahydrofolate. 5,10-Methenyltetrahydrofolate + H2O <=> 10-Formyltetrahydrofolate + H+ (R01655, EC 3.5.4.9). Catalysed by methylenetetrahydrofolate dehydrogenase (NADP+) / methenyltetrahydrofolate cyclohydrolase: folD (SeSA_A0587).
- 5,10-Methenyltetrahydrofolate => 5,10-Methylenetetrahydrofolate. 5,10-Methylenetetrahydrofolate + NADP+ <=> 5,10-Methenyltetrahydrofolate + NADPH (R01220, EC 1.5.1.5). Catalysed by methylenetetrahydrofolate dehydrogenase (NADP+) / methenyltetrahydrofolate cyclohydrolase: folD.
- 5,10-Methylenetetrahydrofolate => 5-Methyltetrahydrofolate. 5-Methyltetrahydrofolate + NAD+ <=> 5,10-Methylenetetrahydrofolate + NADH + H+ (R07168, EC 1.5.1.54). Catalysed by methylenetetrahydrofolate reductase (NADH): metF (SeSA_A4323).
- Oxaloacetate => Phosphoenolpyruvate. ATP + Oxaloacetate <=> ADP + Phosphoenolpyruvate + CO2 (R00341, EC 4.1.1.49). Catalysed by phosphoenolpyruvate carboxykinase (ATP): pckA (SeSA_A3698).
- (S)-Malate <=> Pyruvate + CO2. (S)-Malate + NADP+ <=> Pyruvate + CO2 + NADPH + H+ (R00216, EC 1.1.1.40). Catalysed by malate dehydrogenase (oxaloacetate-decarboxylating)(NADP+): maeB (SeSA_A2705).
- D-Ribose 5-phosphate <=> 5-Phospho-alpha-D-ribose 1-diphosphate. ATP + D-Ribose 5-phosphate <=> AMP + 5-Phospho-alpha-D-ribose 1-diphosphate (R01049, EC 2.7.6.1). Catalysed by ribose-phosphate pyrophosphokinase: prs (SeSA_A1919).
- 2-Oxoglutarate <=> L-Glutamate. L-Glutamate + NADP+ + H2O <=> 2-Oxoglutarate + Ammonia + NADPH + H+ (R00248, EC 1.4.1.3). Catalysed by glutamate dehydrogenase (NAD(P)+): SeSA_A1936.
- Succinate semialdehyde <=> 4-Hydroxybutanoic acid. 4-Hydroxybutanoic acid + NAD+ <=> Succinate semialdehyde + NADH + H+ (R01644, EC 1.1.1.61). Catalysed by 4-hydroxybutyrate dehydrogenase / sulfolactaldehyde 3-reductase: SeSA_A4233.
- 2-Oxoglutarate => Succinyl-CoA. 2-Oxoglutarate + CoA + NAD+ <=> Succinyl-CoA + CO2 + NADH + H+ (R08549, EC 1.2.1.105). Catalysed by 2-oxoglutarate dehydrogenase E1 component: sucA; dihydrolipoyl dehydrogenase: lpdA; 2-oxoglutarate dehydrogenase E2 component (dihydrolipoamide succinyltransferase): sucB.
- alpha-D-Glucose 6-phosphate <=> beta-D-Fructose 6-phosphate (R02740, EC 5.3.1.9). Catalysed by glucose-6-phosphate isomerase: pgi.
- L-Serine => Ammonia + Pyruvate. L-Serine <=> Pyruvate + Ammonia (R00220, EC 4.3.1.17, 4.3.1.19). Catalysed by L-serine dehydratase: SeSA_A1970, SeSA_A2435, SeSA_A3131, SeSA_A3431; threonine dehydratase: tdcB (SeSA_A3435), ilvA (SeSA_A4115).
- Ammonia => Carbamoyl phosphate. ATP + Ammonia + HCO3- <=> ADP + Carbamoyl phosphate + H2O (R00150, EC 2.7.2.2). Catalysed by carbamate kinase: arcC (SeSA_A4720).
- Formate => CO2. Formate + NAD+ <=> H+ + CO2 + NADH (R00519, EC 1.17.1.9). Catalysed by formate dehydrogenase iron-sulfur subunit: fdoH (SeSA_A4249); formate dehydrogenase subunit gamma: fdoI (SeSA_A4248).
- D-Gluconic acid => 6-Phospho-D-gluconate. ATP + D-Gluconic acid <=> ADP + 6-Phospho-D-gluconate (R01737, EC 2.7.1.12). Catalysed by gluconokinase: aroK (SeSA_A3731), aroK (SeSA_A4740).
- Formaldehyde => Formate. S-Formylglutathione + H2O <=> Formate + Glutathione (R00527, EC 3.1.2.12). Catalysed by S-formylglutathione hydrolase: fghA (SeSA_A2433).
- Formaldehyde => Formate. S-(Hydroxymethyl)glutathione + NAD+ <=> S-Formylglutathione + NADH + H+ (R06983, EC 1.1.1.284). Catalysed by S-(hydroxymethyl)glutathione dehydrogenase / alcohol dehydrogenase: SeSA_A1746.

## Modules complete in this genome
- Serine biosynthesis, glycerate-3P => serine (M00020)
- Cysteine biosynthesis, serine => cysteine (M00021)
- Citrate cycle, first carbon oxidation, oxaloacetate => 2-oxoglutarate (M00010)
- Citrate cycle, second carbon oxidation, 2-oxoglutarate => oxaloacetate (M00011)
- Glyoxylate cycle (M00012)
- Glycolysis, core module involving three-carbon compounds (M00002)
- PRPP biosynthesis, ribose-5P => PRPP (M00005)
- Pentose phosphate pathway, oxidative phase, glucose-6P => ribulose-5P (M00006)
- Glycolysis (Embden-Meyerhof pathway), glucose => pyruvate (M00001)
- Entner-Doudoroff pathway, glucose-6P => glyceraldehyde-3P + pyruvate (M00008)
- Citrate cycle (TCA cycle, Krebs cycle) (M00009)
- Phosphate acetyltransferase-acetate kinase pathway, acetyl-CoA => acetate (M00579)
- CAM (Crassulacean acid metabolism), dark (M00168)
- Pyruvate oxidation, pyruvate => acetyl-CoA (M00307)
- Methylcitrate cycle (M00982)
